Reactions with no subsystem in an organism or community that the file does not name
Subsystem of SRR9206304.asm1 (Gibbons-Lab/2021_microbiome_course_data), a genome-scale metabolic model of an organism or community that the file does not name. It holds 45 reactions and 33 genes.

- Nicotinamide adenine dinucleotide - reduced + Phenylacetaldehyde ⇌ Nicotinamide adenine dinucleotide + Phenylethyl alcohol in the cytosol. Aryl alcohol dehydrogenase, encoded by k141_190_17.
- 3'-Phosphoadenylylselenate + Reduced thioredoxin → 2 H+ + Adenosine 3',5'-bisphosphate + Selenite + Oxidized thioredoxin in the cytosol. Phosphoadenylyl selenate reductase  thioredoxin, encoded by k141_42_45 or k141_51_43.
- 5-amino-1-(5-phospho-D-ribosyl)imidazole + S-Adenosyl-L-methionine → 4-Amino-2-methyl-5-phosphomethylpyrimidine + Carbon monoxide + 5'-Deoxyadenosine + Formate + H+ + L-Methionine in the cytosol. Phosphomethylpyrimidine synthase, encoded by k141_18_10.
- 4-Amino-2-methyl-5-phosphomethylpyrimidine + ATP → 2-Methyl-4-amino-5-hydroxymethylpyrimidine diphosphate + ADP + H+ in the cytosol. 4-amino-5-hydroxymethyl-2-methylpyrimidine 5-phosphotransferase (ATP), no gene assigned.
- 0.000223 10-Formyltetrahydrofolate + 0.513689 L-Alanine + 0.000223 S-Adenosyl-L-methionine + 0.295792 L-Arginine + 0.241055 L-Asparagine + 0.241055 L-Aspartate + 54.1248 ATP + 0.005205 Calcium + 0.005205 Chloride + 0.000576 Coenzyme A + 0.0001 Co2+ + 0.133508 CTP + 0.000709 Copper + 0.09158 L-Cysteine + 0.026166 DATP + 0.027017 DCTP + 0.027017 DGTP + 0.026166 DTTP + 0.000223 Flavin adenine dinucleotide oxidized + 0.006715 Fe2+ + 0.007808 Iron (Fe3+) + 0.26316 L-Glutamine + 0.26316 L-Glutamate + 0.612638 Glycine + 0.215096 GTP + 48.6015 H2O + 0.094738 L-Histidine + 0.290529 L-Isoleucine + 0.195193 Potassium + 0.450531 L-Leucine + 0.343161 L-Lysine + 0.153686 L-Methionine + 0.008675 Magnesium + 0.000223 5,10-Methylenetetrahydrofolate + 0.000691 Manganese + 0.0001 Menaquinol 8 + 0.001831 Nicotinamide adenine dinucleotide + 0.000447 Nicotinamide adenine dinucleotide phosphate + 0.185265 L-Phenylalanine + 0.221055 L-Proline + 0.000223 Pyridoxal 5'-phosphate + 0.000223 Riboflavin C17H20N4O6 + 0.215792 L-Serine + 0.004338 Sulfate + 0.000223 5,6,7,8-Tetrahydrofolate + 0.000223 Thiamine diphosphate + 0.253687 L-Threonine + 0.056843 L-Tryptophan + 0.137896 L-Tyrosine + 0.1 Undecaprenyl-diphospho-N-acetylmuramoyl-(N-acetylglucosamine)-L-ala-D-glu-meso-2,6-diaminopimeloyl-D-ala-D-ala + 0.144104 UTP + 0.423162 L-Valine + 0.000341 Zinc → 53.95 ADP + 53.95 H+ + 53.9457 Phosphate + 0.773903 Diphosphate in the cytosol. Biomass reaction, no gene assigned.
- Chorismate + Ammonia → Anthranilate + H2O + Pyruvate in the cytosol. Anthranilate synthase (NH3), encoded by k141_49_1 and k141_49_2.
- 2 H+ + Pyruvate + Thiamine diphosphate → 2-(alpha-Hydroxyethyl)thiamine diphosphate + CO2 in the cytosol. Pyruvate acetaldehydetransferase (decarboxylating), encoded by k141_131_37.
- 2-(alpha-Hydroxyethyl)thiamine diphosphate + 2-Oxobutanoate → (S)-2-Aceto-2-hydroxybutanoate + H+ + Thiamine diphosphate in the cytosol. 2-aceto-2-hydroxybutanoate synthase, encoded by k141_131_37.
- 2-(alpha-Hydroxyethyl)thiamine diphosphate ⇌ Acetaldehyde + Thiamine diphosphate in the cytosol. PDC, no gene assigned.
- 2-(alpha-Hydroxyethyl)thiamine diphosphate + Pyruvate → (S)-2-Acetolactate + H+ + Thiamine diphosphate in the cytosol. Acetolactate synthase, encoded by k141_131_37.
- 2 H+ + Nicotinamide adenine dinucleotide - reduced + Ammonia + Pyruvate → L-Alanine + H2O + Nicotinamide adenine dinucleotide in the cytosol. L-alanine dehydrogenase, encoded by k141_194_35.
- L-Aspartate + H2O + O2 → Hydrogen peroxide + H+ + Ammonia + Oxaloacetate in the cytosol. L-aspartate oxidase (deaminating; oxaloacetate), encoded by k141_271_17.
- 2 Hydrogen peroxide → 2 H2O + O2 in the periplasm. Catalase  periplasm, encoded by k141_207_14.
- ATP + Ammonia + UTP → ADP + CTP + H+ + Phosphate in the cytosol. CTP synthase (NH3), encoded by k141_224_9.
- N2-Formyl-N1-(5-phospho-D-ribosyl)glycinamide + 2 H+ + 5,6,7,8-Tetrahydrofolate → N1-(5-Phospho-D-ribosyl)glycinamide + H2O + 5,10-Methenyltetrahydrofolate in the cytosol. FGFT, encoded by k141_167_22 or k141_40_47.
- Flavodoxin (oxidized) - obsolete + H+ + Nicotinamide adenine dinucleotide phosphate - reduced → Flavodoxin (reduced) - obsolete + Nicotinamide adenine dinucleotide phosphate in the cytosol. Flavodoxin reductase (NADPH) (EC 1.19.1.1), encoded by k141_222_7 or k141_34_51.
- D-Galactose ⇌ Alpha D galactose in the cytosol. Aldose 1 epimerase, encoded by k141_64_13.
- Alpha D galactose + ATP → ADP + Alpha-D-Galactose 1-phosphate + H+ in the cytosol. Galactokinase, encoded by k141_64_11.
- ATP + L-Glutamate + Ammonia → ADP + L-Glutamine + Phosphate in the cytosol. Glutamine synthetase, encoded by k141_226_6 or k141_269_32.
- ATP + L-Glutamate + TRNA (Glu) → AMP + L-Glutamyl-tRNA(Glu) + Diphosphate in the cytosol. Glutamyl tRNA synthetase, encoded by k141_93_8.
- L-Histidinol + Nicotinamide adenine dinucleotide → 2 H+ + L-Histidinal + Nicotinamide adenine dinucleotide - reduced in the cytosol. Histidinol dehydrogenase, encoded by k141_42_27.
- H2O + L-Histidinal + Nicotinamide adenine dinucleotide → H+ + L-Histidine + Nicotinamide adenine dinucleotide - reduced in the cytosol. Histidinal dehydrogenase, encoded by k141_42_27.
- H2O + 4 Porphobilinogen → 4 H+ + Hydroxymethylbilane + 4 Ammonia in the cytosol. Hydroxymethylbilane synthase, no gene assigned.
- 2-C-methyl-D-erythritol 2,4-cyclodiphosphate + 2 Reduced ferredoxin + H+ → 2 Oxidized ferredoxin + 1-hydroxy-2-methyl-2-(E)-butenyl 4-diphosphate + H2O in the cytosol. 2C-methyl-D-erythritol 2,4 cyclodiphosphate dehydratase (FRDX), encoded by k141_57_42.
- Hydrogen peroxide + H+ + Nicotinamide adenine dinucleotide - reduced → 2 H2O + Nicotinamide adenine dinucleotide in the cytosol. NADH peroxidase (EC 1.11.1.1), encoded by k141_57_6 or (k141_132_3 and k141_132_4).
- H+ + Nicotinamide adenine dinucleotide - reduced + O2 → Hydrogen peroxide + Nicotinamide adenine dinucleotide in the cytosol. NADH oxidase (EC 1.6.3.1, 1.6.3.3), encoded by k141_57_6.
- H+ + O-Succinylbenzoyl-CoA → 1,4-Dihydroxy-2-naphthoyl-CoA + H2O in the cytosol. Naphthoate synthase a, encoded by k141_228_27.
- 1,4-Dihydroxy-2-naphthoyl-CoA + H2O → Coenzyme A + 1,4-Dihydroxy-2-naphthoate + H+ in the cytosol. Naphthoate synthase b, no gene assigned.
- Nicotinamide adenine dinucleotide + O-Phospho-4-hydroxy-L-threonine → 2-Amino-3-oxo-4-phosphonooxybutyrate + H+ + Nicotinamide adenine dinucleotide - reduced in the cytosol. Pyrodoxine-5-phosphate synthase a, encoded by k141_248_25.
- 2-Amino-3-oxo-4-phosphonooxybutyrate + H+ → 3-Amino-2-oxopropyl phosphate + CO2 in the cytosol. Pyrodoxine-5-phosphate synthase b, no gene assigned.
- 3-Amino-2-oxopropyl phosphate + 1-deoxy-D-xylulose 5-phosphate ⇌ 2 H2O + H+ + Pyridoxine 5'-phosphate + Phosphate in the cytosol. Pyrodoxine-5-phosphate synthase c, encoded by k141_55_32.
- Farnesyl diphosphate + 4 Isopentenyl diphosphate → All-trans-Heptaprenyl diphosphate + 4 Diphosphate in the cytosol. Prenyl transferase, encoded by k141_111_40.
- C'-(3-Indolyl)-glycerol 3-phosphate → Glyceraldehyde 3-phosphate + Indole in the cytosol. Tryptophan synthase, encoded by k141_269_68 and k141_49_6.
- Indole + L-Serine ⇌ H2O + L-Tryptophan in the cytosol. Tryptophan synthase, encoded by k141_269_68 and k141_49_6.
- Indolepyruvate + L-Phenylalanine ⇌ Phenylpyruvate + L-Tryptophan in the cytosol. Aromatic amino acid aminotransferase phenylalanine, encoded by k141_218_15.
- 4-Methyl-2-oxopentanoate + L-Phenylalanine ⇌ L-Leucine + Phenylpyruvate in the cytosol. Aromatic amino acid aminotransferase phenylalanine, encoded by k141_218_15.
- 4-Methyl-2-oxopentanoate + L-Tryptophan ⇌ Indolepyruvate + L-Leucine in the cytosol. Aromatic amino acid aminotransferase tryptophan, encoded by k141_218_15.
- (S)-3-Methyl-2-oxopentanoate + L-Tryptophan ⇌ L-Isoleucine + Indolepyruvate in the cytosol. Aromatic amino acid aminotransferase tryptophan, encoded by k141_218_15.
- (S)-3-Methyl-2-oxopentanoate + L-Phenylalanine ⇌ L-Isoleucine + Phenylpyruvate in the cytosol. Aromatic amino acid aminotransferase phenylalanine, encoded by k141_218_15.
- (S)-3-Methyl-2-oxopentanoate + L-Tyrosine ⇌ 3-(4-Hydroxyphenyl)pyruvate + L-Isoleucine in the cytosol. Aromatic amino acid aminotransferase tyrosine, encoded by k141_218_15.
- 4-Methyl-2-oxopentanoate + L-Tyrosine ⇌ 3-(4-Hydroxyphenyl)pyruvate + L-Leucine in the cytosol. Aromatic amino acid aminotransferase tyrosine, encoded by k141_218_15.
- Phenylpyruvate + L-Tyrosine ⇌ 3-(4-Hydroxyphenyl)pyruvate + L-Phenylalanine in the cytosol. Aromatic amino acid aminotransferase tyrosine, encoded by k141_218_15.
- Indolepyruvate + L-Tyrosine ⇌ 3-(4-Hydroxyphenyl)pyruvate + L-Tryptophan in the cytosol. Aromatic amino acid aminotransferase tyrosine, encoded by k141_218_15.
- Glyoxylate + 2 H+ + Nicotinamide adenine dinucleotide - reduced + Ammonia → Glycine + H2O + Nicotinamide adenine dinucleotide in the cytosol. Glycine oxidoreductase (NADH), encoded by k141_194_35.
- Glycine + H2O + O2 → Glyoxylate + Hydrogen peroxide + H+ + Ammonia in the cytosol. Glycine oxidase, encoded by k141_18_11.